Vitamin B6 metabolism in Escherichia coli P0298942 3
Subsystem of AGORA2 Escherichia coli P0298942 3, a genome-scale metabolic model of Escherichia coli P0298942 3, version 2.01. It holds 14 reactions and 14 genes.

reaction | equation | compartment | EC | gene rule | PMID
E4PD: Erythrose 4-phosphate dehydrogenase | D-Erythrose 4-phosphate + H2O + NAD+ ⇌ 4-Phospho-D-erythronate + 2 H+ + NADH | cytosol | 1.2.1.72 | 1125639.3.1578.peg | -
PERD: Erythronate 4-phosphate (4per) dehydrogenase | 4-Phospho-D-erythronate + NAD+ ⇌ H+ + NADH + 2-Oxo-3-hydroxy-4-phosphobutanoate | cytosol | 1.1.1.290 | 1125639.3.1143_4.peg or 1125639.3.2569_3.peg | -
OHPBAT: O-Phospho-4-hydroxy-L-threonine:2-oxoglutarate aminotransferase | L-glutamate + 2-Oxo-3-hydroxy-4-phosphobutanoate ⇌ 2-Oxoglutarate + O-Phospho-4-hydroxy-L-threonine | cytosol | 2.6.1.52 | 1125639.3.1016.peg | -
4HTHRS: 4-Hydroxy-L-threonine synthase | H2O + O-Phospho-4-hydroxy-L-threonine → 4-Hydroxy-L-threonine + phosphate | cytosol | 4.2.3.1 | ECP02989423_RS25125 | -
PHTHRDH: NAD-dependent threonine 4-phosphate dehydrogenase | NAD+ + O-Phospho-4-hydroxy-L-threonine ⇌ 2-Amino-3-oxo-4-phosphonooxybutyrate + H+ + NADH | cytosol | 1.1.1.262 | 1125639.3.39_6.peg | -
AMOPBHL: 4-hydroxythreonine-4-phosphate dehydrogenase | 2-Amino-3-oxo-4-phosphonooxybutyrate + H+ → 3-Amino-2-oxopropyl phosphate + CO2 | cytosol | 1.1.1.262 | - | -
PDX5PSYN: pyridoxine 5-phosphate synthase | 3-Amino-2-oxopropyl phosphate + 1-deoxy-D-xylulose 5-phosphate → 2 H2O + H+ + Pyridoxine 5-phosphate + phosphate | cytosol | 2.6.99.2 | 1125639.3.2808.peg | -
PDX5PO: Pyridoxine 5-Phosphate Oxidase | O2 + Pyridoxine 5-phosphate → Hydrogen peroxide + Pyridoxal 5-phosphate | cytosol | 1.4.3.5 | 1125639.3.1799.peg | -
PYDXPP: Pyridoxal 5-Phosphate Phosphatase | H2O + Pyridoxal 5-phosphate → phosphate + Pyridoxal | cytosol | 3.1.3.74 | 1125639.3.827_16.peg | -
PYDXK: Pyridoxal Kinase | ATP + Pyridoxal → ADP + H+ + Pyridoxal 5-phosphate | cytosol | 2.7.1.35 | 1125639.3.1797_11.peg or 1125639.3.2654_11.peg | -
PDX5PO2: pyridoxine 5-phosphate oxidase (anaerboic | NAD+ + Pyridoxine 5-phosphate → H+ + NADH + Pyridoxal 5-phosphate | cytosol | 1.4.3.5 | - | -
PYDAMK: Pyridoxamine Kinase | ATP + Pyridoxamine → ADP + H+ + Pyridoxamine 5-phosphate | cytosol | 2.7.1.35 | ECP02989423_RS09065 or ECP02989423_RS13345 | -
PYAM5POr: Pyridoxamine 5-Phosphate Oxidase | H2O + O2 + Pyridoxamine 5-phosphate → Hydrogen peroxide + Ammonium + Pyridoxal 5-phosphate | cytosol | 1.4.3.5 | ECP02989423_RS09075 | -
PYDXNK: Pyridoxine Kinase | ATP + Pyridoxine → ADP + H+ + Pyridoxine 5-phosphate | cytosol | 2.7.1.35 | ECP02989423_RS13345 or ECP02989423_RS09065 | -